# Biosynthesis of cofactors - Klebsiella sp. X13 (part 2 of 2)
KEGG pathway rao01240
Organism: Klebsiella sp. X13 (Prokaryotes > Bacteria > Enterobacteria > Klebsiella)
Derived from the reference map by orthology, which does not show that the pathway is active here.

[Ubiquinone biosynthesis, O2-independent, prokaryotes, chorismate (+ polyprenyl-PP) => ubiquinol (module M00989, complete in this genome)]
Step 4: 2-Polyprenylphenol => 2-Polyprenyl-6-hydroxyphenol. 2-Polyprenylphenol + Prephenate + Acceptor <=> 2-Polyprenyl-6-hydroxyphenol + Phenylpyruvate + CO2 + Reduced acceptor (R13439, EC 1.97.1.15). Catalysed by 2-(all-trans-polyprenyl)phenol 6-hydroxylase (prephenate) UbiU: DSD31_03005; 2-(all-trans-polyprenyl)phenol 6-hydroxylase (prephenate) UbiV: DSD31_03000.
Step 5: 2-Polyprenyl-6-hydroxyphenol => 2-Polyprenyl-6-methoxyphenol. Reaction R08769 (DSD31_07690), as in step 5 of module M00117.
Step 6: 2-Polyprenyl-6-methoxyphenol => 2-Methoxy-6-all-trans-polyprenyl-1,4-benzoquinol. 2-Polyprenyl-6-methoxyphenol + Prephenate + Acceptor <=> 2-Methoxy-6-all-trans-polyprenyl-1,4-benzoquinol + Phenylpyruvate + CO2 + Reduced acceptor (R13440, EC 1.97.1.15). Catalysed by 2-(all-trans-polyprenyl)phenol 6-hydroxylase (prephenate) UbiU: DSD31_03005; 2-(all-trans-polyprenyl)phenol 6-hydroxylase (prephenate) UbiV: DSD31_03000.
Step 7: 2-Methoxy-6-all-trans-polyprenyl-1,4-benzoquinol => 5-Methoxy-2-methyl-3-(all-trans-polyprenyl)benzene-1,4-diol. Reaction R09737 (DSD31_24730), as in step 7 of module M00117.
Step 8: 5-Methoxy-2-methyl-3-(all-trans-polyprenyl)benzene-1,4-diol => 3-Demethylubiquinol. 5-Methoxy-2-methyl-3-(all-trans-polyprenyl)benzene-1,4-diol + Prephenate + Acceptor <=> 3-Demethylubiquinol + Phenylpyruvate + CO2 + Reduced acceptor (R13441, EC 1.97.1.15). Catalysed by 2-(all-trans-polyprenyl)phenol 6-hydroxylase (prephenate) UbiU: DSD31_03005; 2-(all-trans-polyprenyl)phenol 6-hydroxylase (prephenate) UbiV: DSD31_03000.
Step 9: 3-Demethylubiquinol => Ubiquinol. Reaction R12657 (DSD31_07690), as in step 9 of module M00117.

[NAD biosynthesis, aspartate => quinolinate => NAD (module M00115, complete in this genome)]
Step 1: L-Aspartate => Iminoaspartate. L-Aspartate + Oxygen <=> Iminoaspartate + Hydrogen peroxide (R00481, EC 1.4.3.16). Catalysed by L-aspartate oxidase: DSD31_06345. Alternatively: L-Aspartate + NAD+ <=> Iminoaspartate + NADH + H+ (R07410, EC 1.4.1.21). Catalysed by aspartate dehydrogenase: DSD31_04155. Alternatively: L-Aspartate + NADP+ <=> Iminoaspartate + NADPH + H+ (R07407, EC 1.4.1.21). Catalysed by aspartate dehydrogenase: DSD31_04155.
Step 2: Iminoaspartate => Quinolinate. Quinolinate + 2 H2O + Orthophosphate <=> Iminoaspartate + Glycerone phosphate (R04292, EC 2.5.1.72). Catalysed by quinolinate synthase: DSD31_17790.
Step 3: Quinolinate => Nicotinate D-ribonucleotide. Nicotinate D-ribonucleotide + Diphosphate + CO2 <=> Quinolinate + 5-Phospho-alpha-D-ribose 1-diphosphate (R03348, EC 2.4.2.19). Catalysed by nicotinate-nucleotide pyrophosphorylase (carboxylating): DSD31_21330.
Step 4: Nicotinate D-ribonucleotide => Deamino-NAD+. ATP + Nicotinate D-ribonucleotide <=> Diphosphate + Deamino-NAD+ (R03005, EC 2.7.7.18). Catalysed by nicotinate-nucleotide adenylyltransferase: DSD31_18235.
Step 5: Deamino-NAD+ => NAD+. ATP + Deamino-NAD+ + Ammonia <=> AMP + Diphosphate + NAD+ (R00189, EC 6.3.1.5). Catalysed by NAD+ synthase: DSD31_15105.

[Pyridoxal phosphate biosynthesis, erythrose-4P => pyridoxal-P (module M00124, complete in this genome)]
Step 1: D-Erythrose 4-phosphate <=> 4-Phospho-D-erythronate. D-Erythrose 4-phosphate + NAD+ + H2O <=> 4-Phospho-D-erythronate + NADH + H+ (R01825, EC 1.2.1.72). Catalysed by D-erythrose 4-phosphate dehydrogenase: DSD31_04180.
Step 2: 4-Phospho-D-erythronate <=> 2-Oxo-3-hydroxy-4-phosphobutanoate. 4-Phospho-D-erythronate + NAD+ <=> 2-Oxo-3-hydroxy-4-phosphobutanoate + NADH + H+ (R04210, EC 1.1.1.290). Catalysed by erythronate-4-phosphate dehydrogenase: DSD31_07315.
Step 3: 2-Oxo-3-hydroxy-4-phosphobutanoate <=> O-Phospho-4-hydroxy-L-threonine. O-Phospho-4-hydroxy-L-threonine + 2-Oxoglutarate <=> 2-Oxo-3-hydroxy-4-phosphobutanoate + L-Glutamate (R05085, EC 2.6.1.52). Catalysed by phosphoserine aminotransferase: DSD31_16850.
Step 4: O-Phospho-4-hydroxy-L-threonine => 2-Amino-3-oxo-4-phosphonooxybutyrate. O-Phospho-4-hydroxy-L-threonine + NAD+ <=> 2-Amino-3-oxo-4-phosphonooxybutyrate + NADH + H+ (R05681, EC 1.1.1.262). Catalysed by 4-hydroxythreonine-4-phosphate dehydrogenase: pdxA (DSD31_21630).
Step 5: 2-Amino-3-oxo-4-phosphonooxybutyrate => 3-Amino-2-oxopropyl phosphate. 2-Amino-3-oxo-4-phosphonooxybutyrate <=> 3-Amino-2-oxopropyl phosphate + CO2 (R07406, EC 1.1.1.262). Catalysed by 4-hydroxythreonine-4-phosphate dehydrogenase: pdxA.
Step 6: 3-Amino-2-oxopropyl phosphate => Pyridoxine phosphate. 3-Amino-2-oxopropyl phosphate + 1-Deoxy-D-xylulose 5-phosphate <=> Pyridoxine phosphate + Orthophosphate + 2 H2O (R05838, EC 2.6.99.2). Catalysed by pyridoxine 5-phosphate synthase: DSD31_06400.
Step 7: Pyridoxine phosphate => Pyridoxal phosphate. Pyridoxine phosphate + Oxygen <=> Hydrogen peroxide + Pyridoxal phosphate (R00278, EC 1.4.3.5). Catalysed by pyridoxamine 5'-phosphate oxidase: pdxH (DSD31_11515).

[De novo pyrimidine biosynthesis, glutamine (+ PRPP) => UMP (module M00051, complete in this genome)]
Step 1: L-Glutamine => Carbamoyl phosphate. 2 ATP + L-Glutamine + HCO3- + H2O <=> 2 ADP + Orthophosphate + L-Glutamate + Carbamoyl phosphate (R00575, EC 6.3.5.5). Catalysed by carbamoyl-phosphate synthase large subunit: DSD31_21705; carbamoyl-phosphate synthase small subunit: DSD31_21710.
Step 2: Carbamoyl phosphate => N-Carbamoyl-L-aspartate. Carbamoyl phosphate + L-Aspartate <=> Orthophosphate + N-Carbamoyl-L-aspartate (R01397, EC 2.1.3.2). Catalysed by aspartate carbamoyltransferase catalytic subunit: pyrB (DSD31_23100); aspartate carbamoyltransferase regulatory subunit: DSD31_23105.
Step 3: N-Carbamoyl-L-aspartate => (S)-Dihydroorotate. (S)-Dihydroorotate + H2O <=> N-Carbamoyl-L-aspartate (R01993, EC 3.5.2.3). Catalysed by dihydroorotase: DSD31_15910, DSD31_23195.
Step 4: (S)-Dihydroorotate => Orotate. (S)-Dihydroorotate + Quinone <=> Orotate + Hydroquinone (R01868, EC 1.3.5.2). Catalysed by dihydroorotate dehydrogenase: DSD31_16695.
Step 5: Orotate + 5-Phospho-alpha-D-ribose 1-diphosphate => Orotidine 5'-phosphate. Orotidine 5'-phosphate + Diphosphate <=> Orotate + 5-Phospho-alpha-D-ribose 1-diphosphate (R01870, EC 2.4.2.10). Catalysed by orotate phosphoribosyltransferase: DSD31_00635.
Step 6: Orotidine 5'-phosphate => UMP. Orotidine 5'-phosphate <=> UMP + CO2 (R00965, EC 4.1.1.23). Catalysed by orotidine-5'-phosphate decarboxylase: DSD31_14830.

[Pyrimidine ribonucleotide biosynthesis, UMP => UDP/UTP,CDP/CTP (module M00052, complete in this genome)]
Step 1: UMP <=> UDP. ATP + UMP <=> ADP + UDP (R00158, EC 2.7.4.22). Catalysed by uridylate kinase: DSD31_20930.
Step 2: UDP <=> UTP. ATP + UDP <=> ADP + UTP (R00156, EC 2.7.4.6). Catalysed by nucleoside-diphosphate kinase: DSD31_06630.
Step 3: UTP => CTP. ATP + UTP + Ammonia <=> ADP + Orthophosphate + CTP (R00571, EC 6.3.4.2). Catalysed by CTP synthase: pyrG (DSD31_05155). Alternatively: ATP + UTP + L-Glutamine + H2O <=> ADP + Orthophosphate + CTP + L-Glutamate (R00573, EC 6.3.4.2). Catalysed by CTP synthase: pyrG.
Step 4: CTP <=> CDP. ATP + CDP <=> ADP + CTP (R00570, EC 2.7.4.6). Catalysed by nucleoside-diphosphate kinase: DSD31_06630.

[Pantothenate biosynthesis, valine/L-aspartate => pantothenate (module M00119, complete in this genome)]
Step 1: L-Valine <=> 3-Methyl-2-oxobutanoic acid. L-Valine + 2-Oxoglutarate <=> 3-Methyl-2-oxobutanoic acid + L-Glutamate (R01214, EC 2.6.1.42). Catalysed by branched-chain amino acid aminotransferase: ilvE (DSD31_25015).
Step 2: 3-Methyl-2-oxobutanoic acid => 2-Dehydropantoate. 5,10-Methylenetetrahydrofolate + 3-Methyl-2-oxobutanoic acid + H2O <=> Tetrahydrofolate + 2-Dehydropantoate (R01226, EC 2.1.2.11). Catalysed by 3-methyl-2-oxobutanoate hydroxymethyltransferase: panB (DSD31_21160).
Step 3: 2-Dehydropantoate => (R)-Pantoate. (R)-Pantoate + NADP+ <=> 2-Dehydropantoate + NADPH + H+ (R02472, EC 1.1.1.169). Catalysed by 2-dehydropantoate 2-reductase: DSD31_14190, DSD31_19920.
Step 4: New starting compound: L-Aspartate => beta-Alanine. L-Aspartate <=> beta-Alanine + CO2 (R00489, EC 4.1.1.11). Catalysed by aspartate 1-decarboxylase: panD (DSD31_21170).
Step 5: (R)-Pantoate + beta-Alanine => Pantothenate. ATP + (R)-Pantoate + beta-Alanine <=> AMP + Diphosphate + Pantothenate (R02473, EC 6.3.2.1). Catalysed by pantoate--beta-alanine ligase: DSD31_21165.

[Coenzyme A biosynthesis, pantothenate => CoA (module M00120, complete in this genome)]
Step 1: Pantothenate => D-4'-Phosphopantothenate. ATP + Pantothenate <=> ADP + D-4'-Phosphopantothenate (R03018, EC 2.7.1.33). Catalysed by type I pantothenate kinase: DSD31_24610.
Step 2: D-4'-Phosphopantothenate => (R)-4'-Phosphopantothenoyl-L-cysteine. CTP + D-4'-Phosphopantothenate + L-Cysteine <=> CMP + Diphosphate + (R)-4'-Phosphopantothenoyl-L-cysteine (R04231, EC 6.3.2.5). Catalysed by phosphopantothenoylcysteine decarboxylase / phosphopantothenate---cysteine ligase: coaBC (DSD31_00650).
Step 3: (R)-4'-Phosphopantothenoyl-L-cysteine => Pantetheine 4'-phosphate. (R)-4'-Phosphopantothenoyl-L-cysteine <=> Pantetheine 4'-phosphate + CO2 (R03269, EC 4.1.1.36). Catalysed by phosphopantothenoylcysteine decarboxylase / phosphopantothenate---cysteine ligase: coaBC.
Step 4: Pantetheine 4'-phosphate => Dephospho-CoA. ATP + Pantetheine 4'-phosphate <=> Diphosphate + Dephospho-CoA (R03035, EC 2.7.7.3). Catalysed by pantetheine-phosphate adenylyltransferase: DSD31_00675.
Step 5: Dephospho-CoA => CoA. ATP + Dephospho-CoA <=> ADP + CoA (R00130, EC 2.7.1.24). Catalysed by dephospho-CoA kinase: DSD31_21355.

[Biotin biosynthesis, pimeloyl-ACP/CoA => biotin (module M00123, complete in this genome)]
Step 1: Pimeloyl-[acyl-carrier protein] => 8-Amino-7-oxononanoate. Pimeloyl-[acyl-carrier protein] + L-Alanine <=> 8-Amino-7-oxononanoate + Acyl-carrier protein + CO2 (R10124, EC 2.3.1.47). Catalysed by 8-amino-7-oxononanoate synthase: bioF (DSD31_17620).
Step 2: New starting compound: Pimeloyl-CoA => 8-Amino-7-oxononanoate. Pimeloyl-CoA + L-Alanine <=> 8-Amino-7-oxononanoate + CoA + CO2 (R03210, EC 2.3.1.47). Catalysed by 8-amino-7-oxononanoate synthase: bioF.
Step 3: 8-Amino-7-oxononanoate => 7,8-Diaminononanoate. S-Adenosyl-L-methionine + 8-Amino-7-oxononanoate <=> S-Adenosyl-4-methylthio-2-oxobutanoate + 7,8-Diaminononanoate (R03231, EC 2.6.1.62). Catalysed by adenosylmethionine---8-amino-7-oxononanoate aminotransferase: DSD31_17630.
Step 4: 7,8-Diaminononanoate => Dethiobiotin. ATP + 7,8-Diaminononanoate + CO2 <=> ADP + Orthophosphate + Dethiobiotin (R03182, EC 6.3.3.3). Catalysed by dethiobiotin synthetase: DSD31_12025, DSD31_17610.
Step 5: Dethiobiotin => Biotin. Dethiobiotin + Sulfur donor + 2 S-Adenosyl-L-methionine + 2 e- + 2 H+ <=> Biotin + 2 L-Methionine + 2 5'-Deoxyadenosine (R01078, EC 2.8.1.6). Catalysed by biotin synthase: DSD31_17625.

[Molybdenum cofactor biosynthesis, GTP => molybdenum cofactor (module M00880, complete in this genome)]
Step 1: GTP => (8S)-3',8-Cyclo-7,8-dihydroguanosine 5'-triphosphate. GTP + S-Adenosyl-L-methionine + Reduced acceptor <=> (8S)-3',8-Cyclo-7,8-dihydroguanosine 5'-triphosphate + 5'-Deoxyadenosine + L-Methionine + Acceptor (R09394, EC 4.1.99.22). Catalysed by GTP 3',8-cyclase: DSD31_17565.
Step 2: (8S)-3',8-Cyclo-7,8-dihydroguanosine 5'-triphosphate => Precursor Z. (8S)-3',8-Cyclo-7,8-dihydroguanosine 5'-triphosphate + H2O <=> Precursor Z + Diphosphate (R11372, EC 4.6.1.17). Catalysed by cyclic pyranopterin monophosphate synthase: moaC (DSD31_17555).
Step 3: Precursor Z => Molybdopterin. Precursor Z + 2 Thiocarboxy-[sulfur-carrier protein] <=> Molybdopterin + 2 Sulfur-carrier protein (R09395, EC 2.8.1.12). Catalysed by molybdopterin synthase catalytic subunit: DSD31_17545.
Step 4: Molybdopterin => Adenylated molybdopterin. ATP + Molybdopterin <=> Diphosphate + Adenylated molybdopterin (R09726, EC 2.7.7.75). Catalysed by molybdopterin adenylyltransferase: moaB (DSD31_17560); molybdopterin adenylyltransferase: DSD31_21850.
Step 5: Adenylated molybdopterin => Molybdoenzyme molybdenum cofactor. Adenylated molybdopterin + Molybdate <=> Molybdoenzyme molybdenum cofactor + AMP + H2O (R09735, EC 2.10.1.1). Catalysed by molybdopterin molybdotransferase: DSD31_17305.

[Adenine ribonucleotide biosynthesis, IMP => ADP,ATP (module M00049, complete in this genome)]
Step 1: IMP => N6-(1,2-Dicarboxyethyl)-AMP. GTP + IMP + L-Aspartate <=> GDP + Orthophosphate + N6-(1,2-Dicarboxyethyl)-AMP (R01135, EC 6.3.4.4). Catalysed by adenylosuccinate synthase: DSD31_23520.
Step 2: N6-(1,2-Dicarboxyethyl)-AMP => AMP. N6-(1,2-Dicarboxyethyl)-AMP <=> Fumarate + AMP (R01083, EC 4.3.2.2). Catalysed by adenylosuccinate lyase: DSD31_15550.
Step 3: AMP => ADP. ATP + AMP <=> 2 ADP (R00127, EC 2.7.4.3). Catalysed by adenylate kinase: DSD31_19515.
Step 4: ADP => ATP. ATP + NDP <=> ADP + Nucleoside triphosphate (R00331, EC 2.7.4.6). Catalysed by nucleoside-diphosphate kinase: DSD31_06630.

[Lipoic acid biosynthesis, plants and bacteria, octanoyl-ACP => dihydrolipoyl-E2/H (module M00881, complete in this genome)]
Step 1: Octanoyl-[acp] => [Lipoyl-carrier protein E2]-N6-octanoyl-L-lysine. Octanoyl-[acp] + Lipoyl-carrier protein E2 <=> [Lipoyl-carrier protein E2]-N6-octanoyl-L-lysine + Acyl-carrier protein (R12427, EC 2.3.1.181). Catalysed by lipoyl(octanoyl) transferase: DSD31_18285.
Step 2: [Lipoyl-carrier protein E2]-N6-octanoyl-L-lysine => Enzyme N6-(dihydrolipoyl)lysine. [Lipoyl-carrier protein E2]-N6-octanoyl-L-lysine + [Fe-S] cluster scaffold protein carrying a [4Fe-4S]2+ cluster + 2 S-Adenosyl-L-methionine + 2 Reduced [2Fe-2S] ferredoxin + 8 H+ <=> Enzyme N6-(dihydrolipoyl)lysine + [Fe-S] cluster scaffold protein + 2 Hydrogen sulfide + 4 Fe2+ + 2 L-Methionine + 2 5'-Deoxyadenosine + 2 Oxidized [2Fe-2S] ferredoxin (R12423, EC 2.8.1.8). Catalysed by lipoyl synthase: lipA (DSD31_18300).
Step 3: From the substrate of step 1: Octanoyl-[acp] => [Glycine cleavage system H]-N6-octanoyl-L-lysine. Octanoyl-[acp] + Glycine cleavage system H <=> [Glycine cleavage system H]-N6-octanoyl-L-lysine + Acyl-carrier protein (R12428, EC 2.3.1.181). Catalysed by lipoyl(octanoyl) transferase: DSD31_18285.
Step 4: [Glycine cleavage system H]-N6-octanoyl-L-lysine => Dihydrolipoylprotein. [Glycine cleavage system H]-N6-octanoyl-L-lysine + [Fe-S] cluster scaffold protein carrying a [4Fe-4S]2+ cluster + 2 S-Adenosyl-L-methionine + 2 Reduced [2Fe-2S] ferredoxin + 8 H+ <=> Dihydrolipoylprotein + [Fe-S] cluster scaffold protein + 2 Hydrogen sulfide + 4 Fe2+ + 2 L-Methionine + 2 5'-Deoxyadenosine + 2 Oxidized [2Fe-2S] ferredoxin (R12424, EC 2.8.1.8). Catalysed by lipoyl synthase: lipA.

[Glutathione biosynthesis, glutamate => glutathione (module M00118, complete in this genome)]
Step 1: L-Glutamate => gamma-L-Glutamyl-L-cysteine. ATP + L-Glutamate + L-Cysteine <=> ADP + Orthophosphate + gamma-L-Glutamyl-L-cysteine (R00894, EC 6.3.2.2). Catalysed by glutamate---cysteine ligase: gshA (DSD31_05625).
Step 2: gamma-L-Glutamyl-L-cysteine => Glutathione. ATP + gamma-L-Glutamyl-L-cysteine + Glycine <=> ADP + Orthophosphate + Glutathione (R00497, EC 6.3.2.3). Catalysed by glutathione synthase: DSD31_04045.

[C1-unit interconversion, prokaryotes (module M00140, partly present)]
Step 1: Tetrahydrofolate => 5,10-Methylenetetrahydrofolate. 5,10-Methylenetetrahydrofolate + Glycine + H2O <=> Tetrahydrofolate + L-Serine (R00945, EC 2.1.2.1). Catalysed by glycine hydroxymethyltransferase: DSD31_06475.
Step 2: 5,10-Methylenetetrahydrofolate <=> 5,10-Methenyltetrahydrofolate. 5,10-Methylenetetrahydrofolate + NADP+ <=> 5,10-Methenyltetrahydrofolate + NADPH (R01220, EC 1.5.1.5). Catalysed by methylenetetrahydrofolate dehydrogenase (NADP+) / methenyltetrahydrofolate cyclohydrolase: DSD31_19345.
Step 3: 5,10-Methenyltetrahydrofolate <=> 10-Formyltetrahydrofolate. 5,10-Methenyltetrahydrofolate + H2O <=> 10-Formyltetrahydrofolate + H+ (R01655, EC 3.5.4.9). Catalysed by methylenetetrahydrofolate dehydrogenase (NADP+) / methenyltetrahydrofolate cyclohydrolase: DSD31_19345.
Step 4: 10-Formyltetrahydrofolate => Tetrahydrofolate. Reaction R00943. No gene is listed for this step.

[Further reactions]
* Coproporphyrin III => Fe-coproporphyrin III. Fe-coproporphyrin III + 2 H+ <=> Coproporphyrin III + Fe2+ (R11329, EC 4.99.1.9). Catalysed by protoporphyrin/coproporphyrin ferrochelatase: DSD31_19510.
* L-Formylkynurenine => L-Kynurenine. L-Formylkynurenine + H2O <=> Formate + L-Kynurenine (R01959, EC 3.5.1.9). Catalysed by arylformamidase: DSD31_19255.
* D-Fructose 6-phosphate => D-Mannose 6-phosphate. D-Mannose 6-phosphate <=> D-Fructose 6-phosphate (R00772, EC 5.3.1.8). Catalysed by mannose-6-phosphate isomerase: DSD31_11665.
* D-Glucose 1-phosphate => UDP-glucose. UTP + D-Glucose 1-phosphate <=> Diphosphate + UDP-glucose (R00289, EC 2.7.7.9). Catalysed by UTP--glucose-1-phosphate uridylyltransferase: DSD31_08395, DSD31_10360.
* UDP-glucose => UDP-glucuronate. UDP-glucose + H2O + 2 NAD+ <=> UDP-glucuronate + 2 NADH + 2 H+ (R00286, EC 1.1.1.22). Catalysed by UDPglucose 6-dehydrogenase: DSD31_08475.
* L-Gulonate => L-Gulono-1,4-lactone. L-Gulono-1,4-lactone + H2O <=> L-Gulonate (R02933, EC 3.1.1.17). Catalysed by gluconolactonase: DSD31_00930.
* Thiamin monophosphate => Thiamine. Thiamin monophosphate + H2O <=> Thiamine + Orthophosphate (R02135, EC 3.1.3.1). Catalysed by alkaline phosphatase: DSD31_20180.
* 3-Aminopropanal => beta-Alanine. 3-Aminopropanal + NAD+ + H2O <=> beta-Alanine + NADH + H+ (R00904, EC 1.2.1.3). Catalysed by aldehyde dehydrogenase (NAD+): DSD31_07430.
* 8-Amino-7-(carboxyamino)nonanoate => Dethiobiotin. 8-Amino-7-(carboxyamino)nonanoate + ATP <=> Dethiobiotin + ADP + Orthophosphate (R12934, EC 6.3.3.3). Catalysed by dethiobiotin synthetase: DSD31_12025, DSD31_17610.
* Chorismate => 4-Amino-4-deoxychorismate. Chorismate + L-Glutamine <=> 4-Amino-4-deoxychorismate + L-Glutamate (R01716, EC 2.6.1.85). Catalysed by para-aminobenzoate synthetase component II: DSD31_02050; para-aminobenzoate synthetase component I: DSD31_09590.
* 4-Amino-4-deoxychorismate => 4-Aminobenzoate. 4-Amino-4-deoxychorismate <=> 4-Aminobenzoate + Pyruvate (R05553, EC 4.1.3.38). Catalysed by 4-amino-4-deoxychorismate lyase: DSD31_15800.
* Phylloquinone => Phylloquinol. Phylloquinone + NADH + H+ <=> Phylloquinol + NAD+ (R03816, EC 1.6.5.2). Catalysed by NAD(P)H dehydrogenase (quinone): DSD31_22455; NAD(P)H dehydrogenase (quinone): DSD31_16135; NAD(P)H dehydrogenase (quinone): DSD31_23350.
* Heme => Heme O. Heme + H2O + trans,trans-Farnesyl diphosphate <=> Heme O + Diphosphate (R07411, EC 2.5.1.141). Catalysed by heme o synthase: DSD31_19855.
* GTP => 7,8-Dihydroneopterin 3'-triphosphate. GTP + H2O <=> 7,8-Dihydroneopterin 3'-triphosphate + Formate (R00424, EC 3.5.4.16). Catalysed by GTP cyclohydrolase IA: DSD31_07955.
* 7,8-Dihydroneopterin 3'-triphosphate => 6-Pyruvoyltetrahydropterin. 7,8-Dihydroneopterin 3'-triphosphate <=> 6-Pyruvoyltetrahydropterin + Triphosphate (R04286, EC 4.2.3.12). Catalysed by 6-pyruvoyltetrahydropterin/6-carboxytetrahydropterin synthase: queD (DSD31_05190).
* 4-Methyl-5-(2-phosphooxyethyl)thiazole + 4-Amino-5-hydroxymethyl-2-methylpyrimidine diphosphate => Thiamin monophosphate. 4-Amino-5-hydroxymethyl-2-methylpyrimidine diphosphate + 4-Methyl-5-(2-phosphooxyethyl)thiazole <=> Diphosphate + Thiamin monophosphate (R03223, EC 2.5.1.3). Catalysed by thiamine-phosphate pyrophosphorylase: DSD31_24490.
* Menaquinone => Menaquinol. Menaquinone + H+ + NADH <=> Menaquinol + NAD+ (R02964, EC 1.6.5.2). Catalysed by NAD(P)H dehydrogenase (quinone): DSD31_22455; NAD(P)H dehydrogenase (quinone): DSD31_16135; NAD(P)H dehydrogenase (quinone): DSD31_23350.
* NAD+ => NADP+. ATP + NAD+ <=> ADP + NADP+ (R00104, EC 2.7.1.23). Catalysed by NAD+ kinase: DSD31_06155.
* Dihydrofolate <=> Folate. Dihydrofolate + NAD+ <=> Folate + NADH + H+ (R02235, EC 1.5.1.3). Catalysed by dihydrofolate reductase: DSD31_21650.
* Folate => Tetrahydrofolate. Tetrahydrofolate + 2 NAD+ <=> Folate + 2 NADH + 2 H+ (R00937, EC 1.5.1.3). Catalysed by dihydrofolate reductase: DSD31_21650.
* Tetrahydrofolate <=> THF-L-glutamate. ATP + Tetrahydrofolate + L-Glutamate <=> ADP + Orthophosphate + THF-L-glutamate (R00942, EC 6.3.2.17). Catalysed by dihydrofolate synthase / folylpolyglutamate synthase: DSD31_07340.
* Folate => Tetrahydrofolate. Tetrahydrofolate + 2 NADP+ <=> Folate + 2 NADPH + 2 H+ (R00940, EC 1.5.1.3). Catalysed by dihydrofolate reductase: DSD31_21650.
* Dihydrofolate <=> Folate. Dihydrofolate + NADP+ <=> Folate + NADPH + H+ (R02236, EC 1.5.1.3). Catalysed by dihydrofolate reductase: DSD31_21650.
* UDP-glucuronate <=> UDP-D-galacturonate (R01385, EC 5.1.3.6). Catalysed by UDP-glucuronate 4-epimerase: DSD31_08490.
* Thiamine => 5-(2-Hydroxyethyl)-4-methylthiazole + 4-Amino-5-hydroxymethyl-2-methylpyrimidine. Thiamine + H2O <=> 4-Amino-5-hydroxymethyl-2-methylpyrimidine + 5-(2-Hydroxyethyl)-4-methylthiazole + H+ (R02133, EC 3.5.99.2). Catalysed by thiaminase (transcriptional activator TenA): DSD31_12480.
* 4-Amino-5-hydroxymethyl-2-methylpyrimidine => 4-Amino-2-methyl-5-(phosphooxymethyl)pyrimidine. ATP + 4-Amino-5-hydroxymethyl-2-methylpyrimidine <=> ADP + 4-Amino-2-methyl-5-(phosphooxymethyl)pyrimidine (R03471, EC 2.7.1.49). Catalysed by hydroxymethylpyrimidine/phosphomethylpyrimidine kinase: thiD.
* 5-(2-Hydroxyethyl)-4-methylthiazole => 4-Methyl-5-(2-phosphooxyethyl)thiazole. ATP + 5-(2-Hydroxyethyl)-4-methylthiazole <=> ADP + 4-Methyl-5-(2-phosphooxyethyl)thiazole (R04448, EC 2.7.1.50). Catalysed by hydroxyethylthiazole kinase: DSD31_08180.
* Enzyme N6-(dihydrolipoyl)lysine <=> Enzyme N6-(lipoyl)lysine. Enzyme N6-(dihydrolipoyl)lysine + NAD+ <=> Enzyme N6-(lipoyl)lysine + NADH + H+ (R07618, EC 1.8.1.4). Catalysed by dihydrolipoyl dehydrogenase: lpdA (DSD31_21275).
* Pyridoxal <=> Pyridoxal phosphate. ATP + Pyridoxal <=> ADP + Pyridoxal phosphate (R00174, EC 2.7.1.35). Catalysed by pyridoxine kinase: DSD31_06970, DSD31_11525.
* L-Methionine => S-Adenosyl-L-methionine. Orthophosphate + Diphosphate + S-Adenosyl-L-methionine <=> ATP + L-Methionine + H2O (R00177, EC 2.5.1.6). Catalysed by S-adenosylmethionine synthetase: DSD31_04070, DSD31_10035.
* Nicotinamide => Nicotinate. Nicotinamide + H2O <=> Nicotinate + Ammonia (R01268, EC 3.5.1.19). Catalysed by nicotinamidase/pyrazinamidase: DSD31_15245.
* Nicotinate => Nicotinate D-ribonucleotide. Nicotinate D-ribonucleotide + Diphosphate + ADP + Orthophosphate <=> Nicotinate + 5-Phospho-alpha-D-ribose 1-diphosphate + ATP + H2O + H+ (R01724, EC 6.3.4.21). Catalysed by nicotinate phosphoribosyltransferase: pncB (DSD31_16730).
* Cob(I)alamin => Cobamide coenzyme. ATP + Cob(I)alamin <=> Triphosphate + Cobamide coenzyme (R01492, EC 2.5.1.17). Catalysed by cob(I)alamin adenosyltransferase: cobO.
* Pyridoxine <=> Pyridoxine phosphate. ATP + Pyridoxine <=> ADP + Pyridoxine phosphate (R01909, EC 2.7.1.35). Catalysed by pyridoxine kinase: DSD31_06970, DSD31_11525.
* L-Cysteine => [Enzyme]-S-sulfanylcysteine. [Enzyme]-cysteine + L-Cysteine <=> [Enzyme]-S-sulfanylcysteine + L-Alanine (R07460, EC 2.8.1.7). Catalysed by cysteine desulfurase: DSD31_06555.
* Octanoic acid => [Lipoyl-carrier protein E2]-N6-octanoyl-L-lysine. ATP + Octanoic acid + Lipoyl-carrier protein E2 <=> [Lipoyl-carrier protein E2]-N6-octanoyl-L-lysine + AMP + Diphosphate (R12429, EC 6.3.1.20). Catalysed by lipoate---protein ligase: DSD31_21975.
* 7,8-Dihydrobiopterin => Tetrahydrobiopterin. Tetrahydrobiopterin + NADP+ <=> 7,8-Dihydrobiopterin + NADPH + H+ (R11765, EC 1.5.1.3). Catalysed by dihydrofolate reductase: DSD31_21650.
* THF-polyglutamate <=> THF-polyglutamate. ATP + THF-polyglutamate(n) + L-Glutamate <=> ADP + Orthophosphate + THF-polyglutamate(n+1) (R04241, EC 6.3.2.17). Catalysed by dihydrofolate synthase / folylpolyglutamate synthase: DSD31_07340.

[Other genes on the map]
* DSD31_03010: SCP2 domain-containing protein [K24843]

[Modules complete in this genome]
* Riboflavin biosynthesis, plants and bacteria, GTP => riboflavin/FMN/FAD (M00125)
* Tetrahydrofolate biosynthesis, GTP => THF (M00126)
* Thiamine biosynthesis, prokaryotes, AIR (+ DXP/tyrosine) => TMP/TPP (M00127)
* Adenine ribonucleotide biosynthesis, IMP => ADP,ATP (M00049)
* De novo pyrimidine biosynthesis, glutamine (+ PRPP) => UMP (M00051)
* Pyrimidine ribonucleotide biosynthesis, UMP => UDP/UTP,CDP/CTP (M00052)
* NAD biosynthesis, aspartate => quinolinate => NAD (M00115)
* Menaquinone biosynthesis, chorismate (+ polyprenyl-PP) => menaquinol (M00116)
* Ubiquinone biosynthesis, prokaryotes, chorismate (+ polyprenyl-PP) => ubiquinol (M00117)
* Glutathione biosynthesis, glutamate => glutathione (M00118)
* Pantothenate biosynthesis, valine/L-aspartate => pantothenate (M00119)
* Coenzyme A biosynthesis, pantothenate => CoA (M00120)
* Heme biosynthesis, plants and bacteria, glutamate => heme (M00121)
* Cobalamin biosynthesis, cobyrinate a,c-diamide => cobalamin (M00122)
* Biotin biosynthesis, pimeloyl-ACP/CoA => biotin (M00123)
* Pyridoxal phosphate biosynthesis, erythrose-4P => pyridoxal-P (M00124)
* Pimeloyl-ACP biosynthesis, BioC-BioH pathway, malonyl-ACP => pimeloyl-ACP (M00572)
* Siroheme biosynthesis, glutamyl-tRNA => siroheme (M00846)
* Lipoic acid biosynthesis, plants and bacteria, octanoyl-ACP => dihydrolipoyl-E2/H (M00881)
* Molybdenum cofactor biosynthesis, GTP => molybdenum cofactor (M00880)
* Ubiquinone biosynthesis, O2-independent, prokaryotes, chorismate (+ polyprenyl-PP) => ubiquinol (M00989)
